A KEGG organism pathway
Organism: Bacteroides fragilis 638R (Prokaryotes > Bacteria > Bacteroidota > Bacteroides) (part 2 of 2)
Derived from the reference map by orthology, which does not show that the pathway is active here.

Reaction sequence 13 (genes listed for only part of it):
3) 3-Ketoglutaryl-[acp] methyl ester => 3-Hydroxyglutaryl-[acp] methyl ester. 3-Ketoglutaryl-[acp] methyl ester + NADPH + H+ <=> 3-Hydroxyglutaryl-[acp] methyl ester + NADP+ (R10116, EC 1.1.1.100). Catalysed by 3-oxoacyl-[acyl-carrier protein] reductase: BF638R_1554, fabG (BF638R_3971).
4) 3-Hydroxyglutaryl-[acp] methyl ester => Enoylglutaryl-[acp] methyl ester. Reaction R10117. No gene is listed for this step.
5) Enoylglutaryl-[acp] methyl ester => Glutaryl-[acp] methyl ester. Enoylglutaryl-[acp] methyl ester + NADPH + H+ <=> Glutaryl-[acp] methyl ester + NADP+ (R10118, EC 1.3.1.10). Catalysed by enoyl-[acyl-carrier protein] reductase I: BF638R_0953.
6) Glutaryl-[acp] methyl ester => 3-Ketopimeloyl-[acp] methyl ester. Glutaryl-[acp] methyl ester + Malonyl-[acyl-carrier protein] <=> 3-Ketopimeloyl-[acp] methyl ester + CO2 + Acyl-carrier protein (R10119, EC 2.3.1.179). Catalysed by 3-oxoacyl-[acyl-carrier-protein] synthase II: BF638R_0168.
7) 3-Ketopimeloyl-[acp] methyl ester => 3-Hydroxypimeloyl-[acp] methyl ester. 3-Ketopimeloyl-[acp] methyl ester + NADPH + H+ <=> 3-Hydroxypimeloyl-[acp] methyl ester + NADP+ (R10120, EC 1.1.1.100). Catalysed by 3-oxoacyl-[acyl-carrier protein] reductase: BF638R_1554, fabG.
8) 3-Hydroxypimeloyl-[acp] methyl ester => Enoylpimeloyl-[acp] methyl ester. Reaction R10121. No gene is listed for this step.
9) Enoylpimeloyl-[acp] methyl ester => Pimeloyl-[acyl-carrier protein] methyl ester. Enoylpimeloyl-[acp] methyl ester + NADPH + H+ <=> Pimeloyl-[acyl-carrier protein] methyl ester + NADP+ (R10122, EC 1.3.1.10). Catalysed by enoyl-[acyl-carrier protein] reductase I: BF638R_0953.
10) Pimeloyl-[acyl-carrier protein] methyl ester => Pimeloyl-[acyl-carrier protein]. Reaction R09725. No gene is listed for this step.

Reaction sequence 14 (genes listed for only part of it):
1) Sulfur-carrier protein => Adenylyl-[sulfur-carrier protein]. Reaction R07459. No gene is listed for this step.
2) Adenylyl-[sulfur-carrier protein] => Thiocarboxy-[sulfur-carrier protein]. Reaction R07461. No gene is listed for this step.
3) New starting compound: L-Tyrosine => Iminoglycine. L-Tyrosine + S-Adenosyl-L-methionine + Reduced acceptor <=> Iminoglycine + 4-Cresol + 5'-Deoxyadenosine + L-Methionine + Acceptor (R10246, EC 4.1.99.19). Catalysed by 2-iminoacetate synthase: thiH (BF638R_2551), BF638R_3735.
4) 1-Deoxy-D-xylulose 5-phosphate + Iminoglycine + Thiocarboxy-[sulfur-carrier protein] => 2-[(2R,5Z)-2-Carboxy-4-methylthiazol-5(2H)-ylidene]ethyl phosphate. 1-Deoxy-D-xylulose 5-phosphate + Iminoglycine + Thiocarboxy-[sulfur-carrier protein] <=> 2-[(2R,5Z)-2-Carboxy-4-methylthiazol-5(2H)-ylidene]ethyl phosphate + Sulfur-carrier protein + 2 H2O (R10247, EC 2.8.1.10). Catalysed by thiazole synthase: thiG (BF638R_2548).
5) 2-[(2R,5Z)-2-Carboxy-4-methylthiazol-5(2H)-ylidene]ethyl phosphate => 2-(2-Carboxy-4-methylthiazol-5-yl)ethyl phosphate. Reaction R09977. No gene is listed for this step.
6) New starting compound: Aminoimidazole ribotide => 4-Amino-2-methyl-5-(phosphooxymethyl)pyrimidine. Aminoimidazole ribotide + S-Adenosyl-L-methionine <=> 4-Amino-2-methyl-5-(phosphooxymethyl)pyrimidine + 5'-Deoxyadenosine + L-Methionine + Formate + CO (R03472, EC 4.1.99.17). Catalysed by phosphomethylpyrimidine synthase: thiC (BF638R_2549).
7) 4-Amino-2-methyl-5-(phosphooxymethyl)pyrimidine => 4-Amino-5-hydroxymethyl-2-methylpyrimidine diphosphate. ATP + 4-Amino-2-methyl-5-(phosphooxymethyl)pyrimidine <=> ADP + 4-Amino-5-hydroxymethyl-2-methylpyrimidine diphosphate (R04509, EC 2.7.4.7). Catalysed by hydroxymethylpyrimidine/phosphomethylpyrimidine kinase: thiD (BF638R_2363).
8) 4-Amino-5-hydroxymethyl-2-methylpyrimidine diphosphate + 2-(2-Carboxy-4-methylthiazol-5-yl)ethyl phosphate => Thiamin monophosphate. 4-Amino-5-hydroxymethyl-2-methylpyrimidine diphosphate + 2-(2-Carboxy-4-methylthiazol-5-yl)ethyl phosphate <=> Thiamin monophosphate + Diphosphate + CO2 (R10712, EC 2.5.1.3). Catalysed by thiamine-phosphate pyrophosphorylase: BF638R_2547, BF638R_2553.
9) Thiamin monophosphate => Thiamin diphosphate. ATP + Thiamin monophosphate <=> ADP + Thiamin diphosphate (R00617, EC 2.7.4.16). Catalysed by thiamine-monophosphate kinase: BF638R_3309.

Reaction sequence 15 (genes listed for only part of it):
1) L-Glutamate => L-Glutamyl-tRNA(Glu). tRNA(Glu) + L-Glutamate + ATP <=> L-Glutamyl-tRNA(Glu) + Diphosphate + AMP (R05578, EC 6.1.1.17, 6.1.1.24). Catalysed by glutamyl-tRNA synthetase: gltX (BF638R_4067).
2) L-Glutamyl-tRNA(Glu) => (S)-4-Amino-5-oxopentanoate. Reaction R04109. No gene is listed for this step.
3) (S)-4-Amino-5-oxopentanoate => 5-Aminolevulinate. 5-Aminolevulinate <=> (S)-4-Amino-5-oxopentanoate (R02272, EC 5.4.3.8). Catalysed by glutamate-1-semialdehyde 2,1-aminomutase: BF638R_3764.
4) 5-Aminolevulinate => Porphobilinogen. Reaction R00036. No gene is listed for this step.
5) Porphobilinogen => Hydroxymethylbilane. Reaction R00084. No gene is listed for this step.
6) Hydroxymethylbilane => Uroporphyrinogen III. Hydroxymethylbilane <=> Uroporphyrinogen III + H2O (R03165, EC 4.2.1.75). Catalysed by uroporphyrinogen-III synthase: BF638R_0061.
7) Uroporphyrinogen III => Coproporphyrinogen III. Uroporphyrinogen III <=> Coproporphyrinogen III + 4 CO2 (R03197, EC 4.1.1.37). Catalysed by uroporphyrinogen decarboxylase: BF638R_2911.
8) Coproporphyrinogen III => Protoporphyrinogen IX. Coproporphyrinogen III + 2 S-Adenosyl-L-methionine <=> Protoporphyrinogen IX + 2 CO2 + 2 L-Methionine + 2 5'-Deoxyadenosine (R06895, EC 1.3.98.3). Catalysed by oxygen-independent coproporphyrinogen III oxidase: BF638R_1914, hemN (BF638R_1953).
9) Protoporphyrinogen IX => Protoporphyrin. Protoporphyrinogen IX + 3 Oxygen <=> Protoporphyrin + 3 Hydrogen peroxide (R03222, EC 1.3.3.4). Catalysed by protoporphyrinogen/coproporphyrinogen III oxidase: BF638R_1952.
10) Protoporphyrin => Heme. Reaction R00310. No gene is listed for this step.

Reaction sequence 16 (genes listed for only part of it):
1) Chorismate <=> Isochorismate. Reaction R01717. No gene is listed for this step.
2) Isochorismate => 2-Succinyl-5-enolpyruvyl-6-hydroxy-3-cyclohexene-1-carboxylate. Isochorismate + 2-Oxoglutarate <=> 2-Succinyl-5-enolpyruvyl-6-hydroxy-3-cyclohexene-1-carboxylate + CO2 (R08165, EC 2.2.1.9). Catalysed by 2-succinyl-5-enolpyruvyl-6-hydroxy-3-cyclohexene-1-carboxylate synthase: menD (BF638R_1316).
3) 2-Succinyl-5-enolpyruvyl-6-hydroxy-3-cyclohexene-1-carboxylate => (1R,6R)-6-Hydroxy-2-succinylcyclohexa-2,4-diene-1-carboxylate. Reaction R08166. No gene is listed for this step.
4) (1R,6R)-6-Hydroxy-2-succinylcyclohexa-2,4-diene-1-carboxylate => 2-Succinylbenzoate. Reaction R04031. No gene is listed for this step.
5) 2-Succinylbenzoate => 2-Succinylbenzoyl-CoA. ATP + 2-Succinylbenzoate + CoA <=> AMP + Diphosphate + 2-Succinylbenzoyl-CoA (R04030, EC 6.2.1.26). Catalysed by o-succinylbenzoate---CoA ligase: menE (BF638R_1320).
6) 2-Succinylbenzoyl-CoA => 1,4-Dihydroxy-2-naphthoyl-CoA. 2-Succinylbenzoyl-CoA <=> 1,4-Dihydroxy-2-naphthoyl-CoA + H2O (R07263, EC 4.1.3.36). Catalysed by naphthoate synthase: menB (BF638R_1318).
7) 1,4-Dihydroxy-2-naphthoyl-CoA => 1,4-Dihydroxy-2-naphthoate. Reaction R07262. No gene is listed for this step.
8) 1,4-Dihydroxy-2-naphthoate + all-trans-Polyprenyl diphosphate => Demethylmenaquinol. all-trans-Polyprenyl diphosphate + 1,4-Dihydroxy-2-naphthoate <=> Demethylmenaquinol + Diphosphate + CO2 (R10757, EC 2.5.1.74). Catalysed by 1,4-dihydroxy-2-naphthoate polyprenyltransferase: BF638R_3527.
9) Demethylmenaquinol => Menaquinol. Demethylmenaquinol + S-Adenosyl-L-methionine <=> Menaquinol + S-Adenosyl-L-homocysteine (R09736, EC 2.1.1.163). Catalysed by demethylmenaquinone methyltransferase / 2-methoxy-6-polyprenyl-1,4-benzoquinol methylase: ubiE (BF638R_0897).

Reaction sequence 17 (genes listed for only part of it):
1) D-Erythrose 4-phosphate <=> 4-Phospho-D-erythronate. Reaction R01825. No gene is listed for this step.
2) 4-Phospho-D-erythronate <=> 2-Oxo-3-hydroxy-4-phosphobutanoate. 4-Phospho-D-erythronate + NAD+ <=> 2-Oxo-3-hydroxy-4-phosphobutanoate + NADH + H+ (R04210, EC 1.1.1.290). Catalysed by erythronate-4-phosphate dehydrogenase: pdxB (BF638R_0171).
3) 2-Oxo-3-hydroxy-4-phosphobutanoate <=> O-Phospho-4-hydroxy-L-threonine. O-Phospho-4-hydroxy-L-threonine + 2-Oxoglutarate <=> 2-Oxo-3-hydroxy-4-phosphobutanoate + L-Glutamate (R05085, EC 2.6.1.52). Catalysed by phosphoserine aminotransferase: serC (BF638R_2143).
4) O-Phospho-4-hydroxy-L-threonine => 2-Amino-3-oxo-4-phosphonooxybutyrate. Reaction R05681. No gene is listed for this step.
5) 2-Amino-3-oxo-4-phosphonooxybutyrate => 3-Amino-2-oxopropyl phosphate. Reaction R07406. No gene is listed for this step.
6) 3-Amino-2-oxopropyl phosphate => Pyridoxine phosphate. 3-Amino-2-oxopropyl phosphate + 1-Deoxy-D-xylulose 5-phosphate <=> Pyridoxine phosphate + Orthophosphate + 2 H2O (R05838, EC 2.6.99.2). Catalysed by pyridoxine 5-phosphate synthase: BF638R_3815.
7) Pyridoxine phosphate => Pyridoxal phosphate. Pyridoxine phosphate + Oxygen <=> Hydrogen peroxide + Pyridoxal phosphate (R00278, EC 1.4.3.5). Catalysed by pyridoxamine 5'-phosphate oxidase: pdxH (BF638R_1468).

Further reactions:
* Sirohydrochlorin => Cobalt-sirohydrochlorin. Sirohydrochlorin + Cobalt ion <=> Cobalt-sirohydrochlorin + 2 H+ (R05807, EC 4.99.1.3). Catalysed by sirohydrochlorin cobaltochelatase: BF638R_2502.
* Cobalt-sirohydrochlorin => Cobalt-factor III. Cobalt-sirohydrochlorin + S-Adenosyl-L-methionine <=> Cobalt-factor III + S-Adenosyl-L-homocysteine (R05808, EC 2.1.1.151). Catalysed by precorrin-2/cobalt-factor-2 C20-methyltransferase: BF638R_2303.
* Cobalt-precorrin 5B => Cobalt-precorrin 6. Cobalt-precorrin 5B + S-Adenosyl-L-methionine <=> Cobalt-precorrin 6 + S-Adenosyl-L-homocysteine (R07773, EC 2.1.1.195). Catalysed by cobalt-precorrin-5B (C1)-methyltransferase: BF638R_2512.
* Cobalt-dihydro-precorrin 6 => Cobalt-precorrin 7. Cobalt-dihydro-precorrin 6 + S-Adenosyl-L-methionine <=> Cobalt-precorrin 7 + S-Adenosyl-L-homocysteine + CO2 (R07774, EC 2.1.1.196). Catalysed by precorrin-6B C5,15-methyltransferase / cobalt-precorrin-6B C5,C15-methyltransferase: BF638R_2510.
* Cobalt-precorrin 7 => Cobalt-precorrin 8. Cobalt-precorrin 7 + S-Adenosyl-L-methionine <=> Cobalt-precorrin 8 + S-Adenosyl-L-homocysteine (R07775, EC 2.1.1.289). Catalysed by precorrin-6B C5,15-methyltransferase / cobalt-precorrin-6B C5,C15-methyltransferase: BF638R_2510.
* Cobyrinate => Cob(II)yrinate a,c diamide. Cobyrinate + 2 L-Glutamine + 2 ATP + 2 H2O <=> Cob(II)yrinate a,c diamide + 2 L-Glutamate + 2 ADP + 2 Orthophosphate (R05815, EC 6.3.5.11). Catalysed by cobyrinic acid a,c-diamide synthase: cobB (BF638R_2496).
* Precorrin 2 => Precorrin 3A. S-Adenosyl-L-methionine + Precorrin 2 <=> S-Adenosyl-L-homocysteine + Precorrin 3A + H+ (R03948, EC 2.1.1.130). Catalysed by precorrin-2/cobalt-factor-2 C20-methyltransferase: BF638R_2303.
* Precorrin 6Y => Precorrin 8X. 2 S-Adenosyl-L-methionine + Precorrin 6Y <=> 2 S-Adenosyl-L-homocysteine + Precorrin 8X + CO2 (R05149, EC 2.1.1.132). Catalysed by precorrin-6B C5,15-methyltransferase / cobalt-precorrin-6B C5,C15-methyltransferase: BF638R_2510.
* Hydrogenobyrinate => Hydrogenobyrinate a,c diamide. Hydrogenobyrinate + 2 L-Glutamine + 2 ATP + 2 H2O <=> Hydrogenobyrinate a,c diamide + 2 Orthophosphate + 2 L-Glutamate + 2 ADP (R05224, EC 6.3.5.9). Catalysed by cobyrinic acid a,c-diamide synthase: cobB.
* Hydrogenobyrinate a,c diamide => Cob(II)yrinate a,c diamide. Hydrogenobyrinate a,c diamide + Cobalt ion + ATP + H2O <=> Cob(II)yrinate a,c diamide + Orthophosphate + ADP + H+ (R05227, EC 6.6.1.2). Catalysed by cobaltochelatase CobN: BF638R_2505, BF638R_2718.
* 2-Methoxy-6-all-trans-polyprenyl-1,4-benzoquinol => 5-Methoxy-2-methyl-3-(all-trans-polyprenyl)benzene-1,4-diol. S-Adenosyl-L-methionine + 2-Methoxy-6-all-trans-polyprenyl-1,4-benzoquinol <=> S-Adenosyl-L-homocysteine + 5-Methoxy-2-methyl-3-(all-trans-polyprenyl)benzene-1,4-diol (R09737, EC 2.1.1.201). Catalysed by demethylmenaquinone methyltransferase / 2-methoxy-6-polyprenyl-1,4-benzoquinol methylase: ubiE.
* Coproporphyrinogen III => Coproporphyrin III. Coproporphyrinogen III + 3 Oxygen <=> Coproporphyrin III + 3 Hydrogen peroxide (R04178, EC 1.3.3.15). Catalysed by protoporphyrinogen/coproporphyrinogen III oxidase: BF638R_1952.
* D-Fructose 6-phosphate => D-Mannose 6-phosphate. D-Mannose 6-phosphate <=> D-Fructose 6-phosphate (R00772, EC 5.3.1.8). Catalysed by mannose-6-phosphate isomerase: BF638R_1666.
* UDP-glucose => UDP-glucuronate. UDP-glucose + H2O + 2 NAD+ <=> UDP-glucuronate + 2 NADH + 2 H+ (R00286, EC 1.1.1.22). Catalysed by UDPglucose 6-dehydrogenase: BF638R_0778, BF638R_1541, rkpK (BF638R_2398).
* Thiamin monophosphate => Thiamine. Thiamin monophosphate + H2O <=> Thiamine + Orthophosphate (R02135, EC 3.1.3.1). Catalysed by alkaline phosphatase: BF638R_0491, BF638R_1755.
* Thiamine => Thiamin diphosphate. ATP + Thiamine <=> AMP + Thiamin diphosphate (R00619, EC 2.7.6.2). Catalysed by thiamine pyrophosphokinase: BF638R_0609.
* 8-Amino-7-(carboxyamino)nonanoate => Dethiobiotin. 8-Amino-7-(carboxyamino)nonanoate + ATP <=> Dethiobiotin + ADP + Orthophosphate (R12934, EC 6.3.3.3). Catalysed by dethiobiotin synthetase: bioD.
* Chorismate => 4-Amino-4-deoxychorismate. Chorismate + L-Glutamine <=> 4-Amino-4-deoxychorismate + L-Glutamate (R01716, EC 2.6.1.85). Catalysed by para-aminobenzoate synthetase component I: BF638R_2345.
* 4-Amino-4-deoxychorismate => 4-Aminobenzoate. 4-Amino-4-deoxychorismate <=> 4-Aminobenzoate + Pyruvate (R05553, EC 4.1.3.38). Catalysed by 4-amino-4-deoxychorismate lyase: BF638R_2346.
* GTP => 7,8-Dihydroneopterin 3'-triphosphate. GTP + H2O <=> 7,8-Dihydroneopterin 3'-triphosphate + Formate (R00424, EC 3.5.4.16). Catalysed by GTP cyclohydrolase IA: folE.
* 7,8-Dihydroneopterin 3'-triphosphate => 6-Pyruvoyltetrahydropterin. 7,8-Dihydroneopterin 3'-triphosphate <=> 6-Pyruvoyltetrahydropterin + Triphosphate (R04286, EC 4.2.3.12). Catalysed by 6-pyruvoyltetrahydropterin/6-carboxytetrahydropterin synthase: BF638R_3426.
* 4-Methyl-5-(2-phosphooxyethyl)thiazole + 4-Amino-5-hydroxymethyl-2-methylpyrimidine diphosphate => Thiamin monophosphate. 4-Amino-5-hydroxymethyl-2-methylpyrimidine diphosphate + 4-Methyl-5-(2-phosphooxyethyl)thiazole <=> Diphosphate + Thiamin monophosphate (R03223, EC 2.5.1.3). Catalysed by thiamine-phosphate pyrophosphorylase: BF638R_2547, BF638R_2553.
* NAD+ => NADP+. ATP + NAD+ <=> ADP + NADP+ (R00104, EC 2.7.1.23). Catalysed by NAD+ kinase: BF638R_3816.
* 6-Hydroxymethyl-7,8-dihydropterin diphosphate => N-[(7,8-Dihydropterin-6-yl)methyl]-4-(beta-D-ribofuranosyl)aniline 5'-phosphate. 6-Hydroxymethyl-7,8-dihydropterin diphosphate + 4-(beta-D-Ribofuranosyl)aniline 5'-phosphate <=> N-[(7,8-Dihydropterin-6-yl)methyl]-4-(beta-D-ribofuranosyl)aniline 5'-phosphate + Diphosphate (R10339, EC 2.5.1.105). Catalysed by 7,8-dihydropterin-6-yl-methyl-4-(beta-D-ribofuranosyl)aminobenzene 5'-phosphate synthase: BF638R_3845.
* Dihydrofolate <=> Folate. Dihydrofolate + NAD+ <=> Folate + NADH + H+ (R02235, EC 1.5.1.3). Catalysed by dihydrofolate reductase: dfrA.
* Folate => Tetrahydrofolate. Tetrahydrofolate + 2 NAD+ <=> Folate + 2 NADH + 2 H+ (R00937, EC 1.5.1.3). Catalysed by dihydrofolate reductase: dfrA.
* Tetrahydrofolate <=> THF-L-glutamate. ATP + Tetrahydrofolate + L-Glutamate <=> ADP + Orthophosphate + THF-L-glutamate (R00942, EC 6.3.2.17). Catalysed by dihydrofolate synthase / folylpolyglutamate synthase: BF638R_2858.
* Folate => Tetrahydrofolate. Tetrahydrofolate + 2 NADP+ <=> Folate + 2 NADPH + 2 H+ (R00940, EC 1.5.1.3). Catalysed by dihydrofolate reductase: dfrA.
* Dihydrofolate <=> Folate. Dihydrofolate + NADP+ <=> Folate + NADPH + H+ (R02236, EC 1.5.1.3). Catalysed by dihydrofolate reductase: dfrA.
* UDP-glucuronate <=> UDP-D-galacturonate (R01385, EC 5.1.3.6). Catalysed by UDP-glucuronate 4-epimerase: BF638R_1542, BF638R_3294.
* 4-Amino-5-hydroxymethyl-2-methylpyrimidine => 4-Amino-2-methyl-5-(phosphooxymethyl)pyrimidine. ATP + 4-Amino-5-hydroxymethyl-2-methylpyrimidine <=> ADP + 4-Amino-2-methyl-5-(phosphooxymethyl)pyrimidine (R03471, EC 2.7.1.49). Catalysed by hydroxymethylpyrimidine/phosphomethylpyrimidine kinase: thiD.
* Enzyme N6-(dihydrolipoyl)lysine <=> Enzyme N6-(lipoyl)lysine. Enzyme N6-(dihydrolipoyl)lysine + NAD+ <=> Enzyme N6-(lipoyl)lysine + NADH + H+ (R07618, EC 1.8.1.4). Catalysed by dihydrolipoyl dehydrogenase: pdhD (BF638R_0023), lpd (BF638R_1634).
* Pyridoxal <=> Pyridoxal phosphate. ATP + Pyridoxal <=> ADP + Pyridoxal phosphate (R00174, EC 2.7.1.35). Catalysed by pyridoxine kinase: BF638R_3421.
* L-Methionine => S-Adenosyl-L-methionine. Orthophosphate + Diphosphate + S-Adenosyl-L-methionine <=> ATP + L-Methionine + H2O (R00177, EC 2.5.1.6). Catalysed by S-adenosylmethionine synthetase: metK (BF638R_0058).
* Nicotinate => Nicotinate D-ribonucleotide. Nicotinate D-ribonucleotide + Diphosphate + ADP + Orthophosphate <=> Nicotinate + 5-Phospho-alpha-D-ribose 1-diphosphate + ATP + H2O + H+ (R01724, EC 6.3.4.21). Catalysed by nicotinate phosphoribosyltransferase: pncB (BF638R_3362).
* Cob(I)alamin => Cobamide coenzyme. ATP + Cob(I)alamin <=> Triphosphate + Cobamide coenzyme (R01492, EC 2.5.1.17). Catalysed by cob(I)alamin adenosyltransferase: BF638R_2495, BF638R_4133.
* Pyridoxine <=> Pyridoxine phosphate. ATP + Pyridoxine <=> ADP + Pyridoxine phosphate (R01909, EC 2.7.1.35). Catalysed by pyridoxine kinase: BF638R_3421.
* Octanoic acid => [Lipoyl-carrier protein E2]-N6-octanoyl-L-lysine. ATP + Octanoic acid + Lipoyl-carrier protein E2 <=> [Lipoyl-carrier protein E2]-N6-octanoyl-L-lysine + AMP + Diphosphate (R12429, EC 6.3.1.20). Catalysed by lipoate---protein ligase: lplA (BF638R_1635).
* 7,8-Dihydrobiopterin => Tetrahydrobiopterin. Tetrahydrobiopterin + NADP+ <=> 7,8-Dihydrobiopterin + NADPH + H+ (R11765, EC 1.5.1.3). Catalysed by dihydrofolate reductase: dfrA.
* THF-polyglutamate <=> THF-polyglutamate. ATP + THF-polyglutamate(n) + L-Glutamate <=> ADP + Orthophosphate + THF-polyglutamate(n+1) (R04241, EC 6.3.2.17). Catalysed by dihydrofolate synthase / folylpolyglutamate synthase: BF638R_2858.

Name of this pathway: Biosynthesis of cofactors - Bacteroides fragilis 638R
KEGG pathway bfg01240

Modules complete in this genome:
* Tetrahydrofolate biosynthesis, GTP => THF (M00126)
* Adenine ribonucleotide biosynthesis, IMP => ADP,ATP (M00049)
* De novo pyrimidine biosynthesis, glutamine (+ PRPP) => UMP (M00051)
* Pyrimidine ribonucleotide biosynthesis, UMP => UDP/UTP,CDP/CTP (M00052)
* C1-unit interconversion, prokaryotes (M00140)
* NAD biosynthesis, aspartate => quinolinate => NAD (M00115)
* Pantothenate biosynthesis, valine/L-aspartate => pantothenate (M00119)
* Coenzyme A biosynthesis, pantothenate => CoA (M00120)
* Cobalamin biosynthesis, cobyrinate a,c-diamide => cobalamin (M00122)
* Biotin biosynthesis, pimeloyl-ACP/CoA => biotin (M00123)
* Lipoic acid biosynthesis, plants and bacteria, octanoyl-ACP => dihydrolipoyl-E2/H (M00881)
